Cardiolipin Biosynthesis CL(10:0/a-13:0/23:0/24:0) (SMP0179329, PW181021)

Organism: Homo sapiens
Category: Metabolite Pathway / Metabolic

Description
Cardiolipin (CL) is an important component of the inner mitochondrial membrane where it constitutes about 20% of the total lipid composition. It is essential for the optimal function of numerous enzymes that are involved in mitochondrial energy metabolism (Wikipedia). Cardiolipin biosynthesis occurs mainly in the mitochondria, but there also exists an alternative synthesis route for CDP-diacylglycerol that takes place in the endoplasmic reticulum. This second route may supplement this pathway. All membrane-localized enzymes are coloured dark green in the image. First, dihydroxyacetone phosphate (or glycerone phosphate) from glycolysis is used by the cytosolic enzyme glycerol-3-phosphate dehydrogenase [NAD(+)] to synthesize sn-glycerol 3-phosphate. Second, the mitochondrial outer membrane enzyme glycerol-3-phosphate acyltransferase esterifies an acyl-group to the sn-1 position of sn-glycerol 3-phosphate to form 1-acyl-sn-glycerol 3-phosphate (lysophosphatidic acid or LPA). Third, the enzyme 1-acyl-sn-glycerol-3-phosphate acyltransferase converts LPA into phosphatidic acid (PA or 1,2-diacyl-sn-glycerol 3-phosphate) by esterifying an acyl-group to the sn-2 position of the glycerol backbone. PA is then transferred to the inner mitochondrial membrane to continue cardiolipin synthesis. Fourth, magnesium-dependent phosphatidate cytidylyltransferase catalyzes the conversion of PA into CDP-diacylglycerol. Fifth, CDP-diacylglycerol--glycerol-3-phosphate 3-phosphatidyltransferase synthesizes phosphatidylglycerophosphate (PGP). Sixth, phosphatidylglycerophosphatase and protein-tyrosine phosphatase dephosphorylates PGP to form phosphatidylglycerol (PG). Last, cardiolipin synthase catalyzes the synthesis of cardiolipin by transferring a phosphatidyl group from a second CDP-diacylglycerol to PG. It requires a divalent metal cation cofactor.

References
PMID 16678169, PMID 21173190, PMID 22409430, PMID 16460752, PMID 24549054, PMID 7772607, PMID 14702039, PMID 17974005